Cardiolipin Biosynthesis CL(8:0/14:0/i-19:0/25:0) (SMP0674877)

Organism: Rattus norvegicus
Category: Metabolite Pathway / Metabolic
Propagated by homology from SMP0230474

Summary
Cardiolipin (CL) is an important component of the inner mitochondrial membrane where it constitutes about 20% of the total lipid composition. It is essential for the optimal function of numerous enzymes that are involved in mitochondrial energy metabolism (Wikipedia). Cardiolipin biosynthesis occurs mainly in the mitochondria, but there also exists an alternative synthesis route for CDP-diacylglycerol that takes place in the endoplasmic reticulum. This second route may supplement this pathway. All membrane-localized enzymes are coloured dark green in the image. First, dihydroxyacetone phosphate (or glycerone phosphate) from glycolysis is used by the cytosolic enzyme glycerol-3-phosphate dehydrogenase [NAD(+)] to synthesize sn-glycerol 3-phosphate. Second, the mitochondrial outer membrane enzyme glycerol-3-phosphate acyltransferase esterifies an acyl-group to the sn-1 position of sn-glycerol 3-phosphate to form 1-acyl-sn-glycerol 3-phosphate (lysophosphatidic acid or LPA). Third, the enzyme 1-acyl-sn-glycerol-3-phosphate acyltransferase converts LPA into phosphatidic acid (PA or 1,2-diacyl-sn-glycerol 3-phosphate) by esterifying an acyl-group to the sn-2 position of the glycerol backbone. PA is then transferred to the inner mitochondrial membrane to continue cardiolipin synthesis. Fourth, magnesium-dependent phosphatidate cytidylyltransferase catalyzes the conversion of PA into CDP-diacylglycerol. Fifth, CDP-diacylglycerol--glycerol-3-phosphate 3-phosphatidyltransferase synthesizes phosphatidylglycerophosphate (PGP). Sixth, phosphatidylglycerophosphatase and protein-tyrosine phosphatase dephosphorylates PGP to form phosphatidylglycerol (PG). Last, cardiolipin synthase catalyzes the synthesis of cardiolipin by transferring a phosphatidyl group from a second CDP-diacylglycerol to PG. It requires a divalent metal cation cofactor.

References
PMID 15057822, PMID 22673903, PMID 15489334, PMID 15632090